Pathway: Metabolic pathways - Mesobacillus jeotgali (part 2 of 7)
KEGG pathway mjo01100
Organism: Mesobacillus jeotgali (Prokaryotes > Bacteria > Bacilli > Mesobacillus)
Genes are placed on KEGG's reference pathway by orthology. The organism may not use every step.

Riboflavin biosynthesis, plants and bacteria, GTP => riboflavin/FMN/FAD (module M00125, complete in this genome):
Step 2: 2,5-Diamino-6-(5-phospho-D-ribosylamino)pyrimidin-4(3H)-one <=> 5-Amino-6-(5'-phosphoribosylamino)uracil. 2,5-Diamino-6-(5-phospho-D-ribosylamino)pyrimidin-4(3H)-one + H2O <=> 5-Amino-6-(5'-phosphoribosylamino)uracil + Ammonia (R03459, EC 3.5.4.26). Catalysed by diaminohydroxyphosphoribosylaminopyrimidine deaminase / 5-amino-6-(5-phosphoribosylamino)uracil reductase: ribD (FOF60_19970).
Step 3: 5-Amino-6-(5'-phosphoribosylamino)uracil <=> 5-Amino-6-(5'-phospho-D-ribitylamino)uracil. 5-Amino-6-(5'-phospho-D-ribitylamino)uracil + NADP+ <=> 5-Amino-6-(5'-phosphoribosylamino)uracil + NADPH + H+ (R03458, EC 1.1.1.193). Catalysed by diaminohydroxyphosphoribosylaminopyrimidine deaminase / 5-amino-6-(5-phosphoribosylamino)uracil reductase: ribD.
Step 4: 5-Amino-6-(5'-phospho-D-ribitylamino)uracil <=> 5-Amino-6-(1-D-ribitylamino)uracil. 5-Amino-6-(5'-phospho-D-ribitylamino)uracil + H2O <=> 5-Amino-6-(1-D-ribitylamino)uracil + Orthophosphate (R07280, EC 3.1.3.104). Catalysed by 5-amino-6-(5-phospho-D-ribitylamino)uracil phosphatase: FOF60_06430, FOF60_13775.
Step 5: New starting compound: D-Ribulose 5-phosphate <=> L-3,4-Dihydroxybutan-2-one 4-phosphate. D-Ribulose 5-phosphate <=> L-3,4-Dihydroxybutan-2-one 4-phosphate + Formate (R07281, EC 4.1.99.12). Catalysed by 3,4-dihydroxy 2-butanone 4-phosphate synthase / GTP cyclohydrolase II: FOF60_19960.
Step 6: 5-Amino-6-(1-D-ribitylamino)uracil + L-3,4-Dihydroxybutan-2-one 4-phosphate <=> 6,7-Dimethyl-8-(D-ribityl)lumazine. 5-Amino-6-(1-D-ribitylamino)uracil + L-3,4-Dihydroxybutan-2-one 4-phosphate <=> 6,7-Dimethyl-8-(D-ribityl)lumazine + 2 H2O + Orthophosphate (R04457, EC 2.5.1.78). Catalysed by 6,7-dimethyl-8-ribityllumazine synthase: ribE (FOF60_19955).
Step 7: 6,7-Dimethyl-8-(D-ribityl)lumazine <=> Riboflavin. 2 6,7-Dimethyl-8-(D-ribityl)lumazine <=> Riboflavin + 5-Amino-6-(1-D-ribitylamino)uracil (R00066, EC 2.5.1.9). Catalysed by riboflavin synthase: ribE (FOF60_19965).
Step 8: Riboflavin <=> FMN. ATP + Riboflavin <=> ADP + FMN (R00549, EC 2.7.1.26). Catalysed by riboflavin kinase / FMN adenylyltransferase: ribF (FOF60_08975).
Step 9: FMN <=> FAD. ATP + FMN <=> Diphosphate + FAD (R00161, EC 2.7.7.2). Catalysed by riboflavin kinase / FMN adenylyltransferase: ribF.

Gluconeogenesis, oxaloacetate => fructose-6P (module M00003, complete in this genome):
Step 1: Oxaloacetate <=> Phosphoenolpyruvate. ATP + Oxaloacetate <=> ADP + Phosphoenolpyruvate + CO2 (R00341, EC 4.1.1.49). Catalysed by phosphoenolpyruvate carboxykinase (ATP): pckA (FOF60_19220).
Step 2: Phosphoenolpyruvate <=> 2-Phospho-D-glycerate. Reaction R00658 (eno), as in step 9 of module M00001.
Step 3: 2-Phospho-D-glycerate <=> 3-Phospho-D-glycerate. Reaction R01518 (FOF60_04800, FOF60_09815, FOF60_16610, gpmI), as in step 8 of module M00001.
Step 4: 3-Phospho-D-glycerate <=> 3-Phospho-D-glyceroyl phosphate. Reaction R01512 (FOF60_21235), as in step 7 of module M00001.
Step 5: 3-Phospho-D-glyceroyl phosphate <=> D-Glyceraldehyde 3-phosphate. Reaction R01061 (gap, FOF60_18510), as in step 6 of module M00001. Alternatively: Reaction R01063 (FOF60_18510), as in step 6 of module M00001.
Step 6: D-Glyceraldehyde 3-phosphate <=> Glycerone phosphate. Reaction R01015 (tpiA), as in step 5 of module M00001.
Step 7: Glycerone phosphate + D-Glyceraldehyde 3-phosphate <=> D-Fructose 1,6-bisphosphate. Reaction R01068 (FOF60_23430), as in step 4 of module M00001.
Step 8: D-Fructose 1,6-bisphosphate <=> D-Fructose 6-phosphate. D-Fructose 1,6-bisphosphate + H2O <=> D-Fructose 6-phosphate + Orthophosphate (R00762, EC 3.1.3.11). Catalysed by fructose-1,6-bisphosphatase II: glpX (FOF60_20710), glpX (FOF60_23415).

Menaquinone biosynthesis, chorismate (+ polyprenyl-PP) => menaquinol (module M00116, complete in this genome):
Step 1: Chorismate <=> Isochorismate (R01717, EC 5.4.4.2). Catalysed by menaquinone-specific isochorismate synthase: FOF60_19385.
Step 2: Isochorismate <=> 2-Succinyl-5-enolpyruvyl-6-hydroxy-3-cyclohexene-1-carboxylate. Isochorismate + 2-Oxoglutarate <=> 2-Succinyl-5-enolpyruvyl-6-hydroxy-3-cyclohexene-1-carboxylate + CO2 (R08165, EC 2.2.1.9). Catalysed by 2-succinyl-5-enolpyruvyl-6-hydroxy-3-cyclohexene-1-carboxylate synthase: menD (FOF60_19380).
Step 3: 2-Succinyl-5-enolpyruvyl-6-hydroxy-3-cyclohexene-1-carboxylate <=> (1R,6R)-6-Hydroxy-2-succinylcyclohexa-2,4-diene-1-carboxylate. 2-Succinyl-5-enolpyruvyl-6-hydroxy-3-cyclohexene-1-carboxylate <=> (1R,6R)-6-Hydroxy-2-succinylcyclohexa-2,4-diene-1-carboxylate + Pyruvate (R08166, EC 4.2.99.20). Catalysed by 2-succinyl-6-hydroxy-2,4-cyclohexadiene-1-carboxylate synthase: menH (FOF60_19375).
Step 4: (1R,6R)-6-Hydroxy-2-succinylcyclohexa-2,4-diene-1-carboxylate <=> 2-Succinylbenzoate. 2-Succinylbenzoate + H2O <=> (1R,6R)-6-Hydroxy-2-succinylcyclohexa-2,4-diene-1-carboxylate (R04031, EC 4.2.1.113). Catalysed by o-succinylbenzoate synthase: menC (FOF60_19360).
Step 5: 2-Succinylbenzoate <=> 2-Succinylbenzoyl-CoA. ATP + 2-Succinylbenzoate + CoA <=> AMP + Diphosphate + 2-Succinylbenzoyl-CoA (R04030, EC 6.2.1.26). Catalysed by o-succinylbenzoate---CoA ligase: FOF60_19365.
Step 6: 2-Succinylbenzoyl-CoA <=> 1,4-Dihydroxy-2-naphthoyl-CoA. 2-Succinylbenzoyl-CoA <=> 1,4-Dihydroxy-2-naphthoyl-CoA + H2O (R07263, EC 4.1.3.36). Catalysed by naphthoate synthase: menB (FOF60_19370).
Step 7: 1,4-Dihydroxy-2-naphthoyl-CoA <=> 1,4-Dihydroxy-2-naphthoate. 1,4-Dihydroxy-2-naphthoyl-CoA + H2O <=> 1,4-Dihydroxy-2-naphthoate + CoA (R07262, EC 3.1.2.28). Catalysed by 1,4-dihydroxy-2-naphthoyl-CoA hydrolase: FOF60_20540.
Step 8: 1,4-Dihydroxy-2-naphthoate + all-trans-Polyprenyl diphosphate <=> Demethylmenaquinol. all-trans-Polyprenyl diphosphate + 1,4-Dihydroxy-2-naphthoate <=> Demethylmenaquinol + Diphosphate + CO2 (R10757, EC 2.5.1.74). Catalysed by 1,4-dihydroxy-2-naphthoate polyprenyltransferase: FOF60_19390.
Step 9: Demethylmenaquinol <=> Menaquinol. Demethylmenaquinol + S-Adenosyl-L-methionine <=> Menaquinol + S-Adenosyl-L-homocysteine (R09736, EC 2.1.1.163). Catalysed by demethylmenaquinone methyltransferase / 2-methoxy-6-polyprenyl-1,4-benzoquinol methylase: FOF60_16065.

Lysine biosynthesis, acetyl-DAP pathway, aspartate => lysine (module M00525, complete in this genome):
Step 1: L-Aspartate <=> 4-Phospho-L-aspartate. ATP + L-Aspartate <=> ADP + 4-Phospho-L-aspartate (R00480, EC 2.7.2.4). Catalysed by aspartate kinase: dapG (FOF60_09020), FOF60_18300.
Step 2: 4-Phospho-L-aspartate <=> L-Aspartate 4-semialdehyde. L-Aspartate 4-semialdehyde + Orthophosphate + NADP+ <=> 4-Phospho-L-aspartate + NADPH + H+ (R02291, EC 1.2.1.11). Catalysed by aspartate-semialdehyde dehydrogenase: asd (FOF60_09015).
Step 3: L-Aspartate 4-semialdehyde <=> (2S,4S)-4-Hydroxy-2,3,4,5-tetrahydrodipicolinate. L-Aspartate 4-semialdehyde + Pyruvate <=> (2S,4S)-4-Hydroxy-2,3,4,5-tetrahydrodipicolinate + H2O (R10147, EC 4.3.3.7). Catalysed by 4-hydroxy-tetrahydrodipicolinate synthase: dapA (FOF60_09025).
Step 4: (2S,4S)-4-Hydroxy-2,3,4,5-tetrahydrodipicolinate <=> 2,3,4,5-Tetrahydrodipicolinate. 2,3,4,5-Tetrahydrodipicolinate + NAD+ + H2O <=> (2S,4S)-4-Hydroxy-2,3,4,5-tetrahydrodipicolinate + NADH + H+ (R04198, EC 1.17.1.8). Catalysed by 4-hydroxy-tetrahydrodipicolinate reductase: dapB (FOF60_15955). Alternatively: 2,3,4,5-Tetrahydrodipicolinate + NADP+ + H2O <=> (2S,4S)-4-Hydroxy-2,3,4,5-tetrahydrodipicolinate + NADPH + H+ (R04199, EC 1.17.1.8). Catalysed by 4-hydroxy-tetrahydrodipicolinate reductase: dapB.
Step 5: 2,3,4,5-Tetrahydrodipicolinate <=> N-Acetyl-L-2-amino-6-oxopimelate. 2,3,4,5-Tetrahydrodipicolinate + Acetyl-CoA + H2O <=> N-Acetyl-L-2-amino-6-oxopimelate + CoA (R04364, EC 2.3.1.89). Catalysed by tetrahydrodipicolinate N-acetyltransferase: dapD (FOF60_07815).
Step 6: N-Acetyl-L-2-amino-6-oxopimelate <=> N6-Acetyl-LL-2,6-diaminoheptanedioate. Reaction R04467. No gene is listed for this step.
Step 7: N6-Acetyl-LL-2,6-diaminoheptanedioate <=> LL-2,6-Diaminoheptanedioate. N6-Acetyl-LL-2,6-diaminoheptanedioate + H2O <=> Acetate + LL-2,6-Diaminoheptanedioate (R02733, EC 3.5.1.47). Catalysed by N-acetyldiaminopimelate deacetylase: FOF60_07825.
Step 8: LL-2,6-Diaminoheptanedioate <=> meso-2,6-Diaminoheptanedioate (R02735, EC 5.1.1.7). Catalysed by diaminopimelate epimerase: dapF (FOF60_15130).
Step 9: meso-2,6-Diaminoheptanedioate <=> L-Lysine. meso-2,6-Diaminoheptanedioate <=> L-Lysine + CO2 (R00451, EC 4.1.1.20). Catalysed by diaminopimelate decarboxylase: lysA (FOF60_16380).

Methionine biosynthesis, aspartate => homoserine => methionine (module M00017, complete in this genome):
Step 1: L-Aspartate <=> 4-Phospho-L-aspartate. Reaction R00480 (dapG, FOF60_18300), as in step 1 of module M00525.
Step 2: 4-Phospho-L-aspartate <=> L-Aspartate 4-semialdehyde. Reaction R02291 (asd), as in step 2 of module M00525.
Step 3: L-Aspartate 4-semialdehyde <=> L-Homoserine. L-Homoserine + NAD+ <=> L-Aspartate 4-semialdehyde + NADH + H+ (R01773, EC 1.1.1.3). Catalysed by homoserine dehydrogenase: FOF60_20675. Alternatively: L-Homoserine + NADP+ <=> L-Aspartate 4-semialdehyde + NADPH + H+ (R01775, EC 1.1.1.3). Catalysed by homoserine dehydrogenase: FOF60_20675.
Step 4: L-Homoserine <=> O-Succinyl-L-homoserine. Succinyl-CoA + L-Homoserine <=> CoA + O-Succinyl-L-homoserine (R01777, EC 2.3.1.46). Catalysed by homoserine O-succinyltransferase/O-acetyltransferase: metA (FOF60_15575).
Step 5: O-Succinyl-L-homoserine <=> L-Cystathionine. O-Succinyl-L-homoserine + L-Cysteine <=> L-Cystathionine + Succinate (R03260, EC 2.5.1.48). Catalysed by cystathionine gamma-synthase: FOF60_12180.
Step 6: From the product of step 3: L-Homoserine <=> O-Phospho-L-homoserine. ATP + L-Homoserine <=> ADP + O-Phospho-L-homoserine (R01771, EC 2.7.1.39). Catalysed by homoserine kinase: thrB (FOF60_20665).
Step 7: O-Phospho-L-homoserine <=> L-Cystathionine. Reaction R13363. No gene is listed for this step.
Step 8: L-Cystathionine <=> L-Homocysteine. L-Cystathionine + H2O <=> L-Homocysteine + Ammonia + Pyruvate (R01286, EC 4.4.1.13). Catalysed by cysteine-S-conjugate beta-lyase: metC (FOF60_12175); cysteine-S-conjugate beta-lyase: FOF60_20460.
Step 9: L-Homocysteine <=> L-Methionine. 5-Methyltetrahydrofolate + L-Homocysteine <=> Tetrahydrofolate + L-Methionine (R00946, EC 2.1.1.13). Catalysed by 5-methyltetrahydrofolate--homocysteine methyltransferase: metH (FOF60_12165); methionine synthase / methylenetetrahydrofolate reductase (NADH): FOF60_12170.

C5 isoprenoid biosynthesis, non-mevalonate pathway (module M00096, complete in this genome):
Step 1: D-Glyceraldehyde 3-phosphate + Pyruvate <=> 1-Deoxy-D-xylulose 5-phosphate. Pyruvate + D-Glyceraldehyde 3-phosphate <=> 1-Deoxy-D-xylulose 5-phosphate + CO2 (R05636, EC 2.2.1.7). Catalysed by 1-deoxy-D-xylulose-5-phosphate synthase: dxs (FOF60_16805).
Step 2: 1-Deoxy-D-xylulose 5-phosphate <=> 2-C-Methyl-D-erythritol 4-phosphate. 2-C-Methyl-D-erythritol 4-phosphate + NADP+ <=> 1-Deoxy-D-xylulose 5-phosphate + NADPH + H+ (R05688, EC 1.1.1.267). Catalysed by 1-deoxy-D-xylulose-5-phosphate reductoisomerase: dxr (FOF60_08915).
Step 3: 2-C-Methyl-D-erythritol 4-phosphate <=> 4-(Cytidine 5'-diphospho)-2-C-methyl-D-erythritol. 2-C-Methyl-D-erythritol 4-phosphate + CTP <=> 4-(Cytidine 5'-diphospho)-2-C-methyl-D-erythritol + Diphosphate (R05633, EC 2.7.7.60). Catalysed by 2-C-methyl-D-erythritol 4-phosphate cytidylyltransferase: ispD (FOF60_00545).
Step 4: 4-(Cytidine 5'-diphospho)-2-C-methyl-D-erythritol <=> 2-Phospho-4-(cytidine 5'-diphospho)-2-C-methyl-D-erythritol. 4-(Cytidine 5'-diphospho)-2-C-methyl-D-erythritol + ATP <=> 2-Phospho-4-(cytidine 5'-diphospho)-2-C-methyl-D-erythritol + ADP (R05634, EC 2.7.1.148). Catalysed by 4-diphosphocytidyl-2-C-methyl-D-erythritol kinase: ispE (FOF60_00290).
Step 5: 2-Phospho-4-(cytidine 5'-diphospho)-2-C-methyl-D-erythritol <=> 2-C-Methyl-D-erythritol 2,4-cyclodiphosphate. 2-Phospho-4-(cytidine 5'-diphospho)-2-C-methyl-D-erythritol <=> 2-C-Methyl-D-erythritol 2,4-cyclodiphosphate + CMP (R05637, EC 4.6.1.12). Catalysed by 2-C-methyl-D-erythritol 2,4-cyclodiphosphate synthase: ispF (FOF60_00550).
Step 6: 2-C-Methyl-D-erythritol 2,4-cyclodiphosphate <=> 1-Hydroxy-2-methyl-2-butenyl 4-diphosphate. 2-C-Methyl-D-erythritol 2,4-cyclodiphosphate + 2 Reduced ferredoxin <=> 1-Hydroxy-2-methyl-2-butenyl 4-diphosphate + H2O + 2 Oxidized ferredoxin (R08689, EC 1.17.7.1). Catalysed by (E)-4-hydroxy-3-methylbut-2-enyl-diphosphate synthase: ispG (FOF60_17245). Alternatively: 1-Hydroxy-2-methyl-2-butenyl 4-diphosphate + H2O + Oxidized flavodoxin <=> 2-C-Methyl-D-erythritol 2,4-cyclodiphosphate + Reduced flavodoxin (R10859, EC 1.17.7.3). Catalysed by (E)-4-hydroxy-3-methylbut-2-enyl-diphosphate synthase: ispG.
Step 7: 1-Hydroxy-2-methyl-2-butenyl 4-diphosphate <=> Isopentenyl diphosphate. 1-Hydroxy-2-methyl-2-butenyl 4-diphosphate + 2 Reduced ferredoxin + 2 H+ <=> Isopentenyl diphosphate + 2 Oxidized ferredoxin + H2O (R05884, EC 1.17.7.4). Catalysed by 4-hydroxy-3-methylbut-2-en-1-yl diphosphate reductase: FOF60_17295.
Step 8: Isopentenyl diphosphate <=> Dimethylallyl diphosphate (R01123, EC 5.3.3.2). Catalysed by isopentenyl-diphosphate Delta-isomerase: fni (FOF60_16135).

Heme biosynthesis, bacteria, glutamyl-tRNA => coproporphyrin III => heme (module M00926, complete in this genome):
Step 1: L-Glutamyl-tRNA(Glu) <=> (S)-4-Amino-5-oxopentanoate. L-Glutamyl-tRNA(Glu) + NADPH + H+ <=> (S)-4-Amino-5-oxopentanoate + tRNA(Glu) + NADP+ (R04109, EC 1.2.1.70). Catalysed by glutamyl-tRNA reductase: hemA (FOF60_18155).
Step 2: (S)-4-Amino-5-oxopentanoate <=> 5-Aminolevulinate. 5-Aminolevulinate <=> (S)-4-Amino-5-oxopentanoate (R02272, EC 5.4.3.8). Catalysed by glutamate-1-semialdehyde 2,1-aminomutase: FOF60_05165, hemL (FOF60_18130).
Step 3: 5-Aminolevulinate <=> Porphobilinogen. 2 5-Aminolevulinate <=> Porphobilinogen + 2 H2O (R00036, EC 4.2.1.24). Catalysed by porphobilinogen synthase: hemB (FOF60_18135).
Step 4: Porphobilinogen <=> Hydroxymethylbilane. 4 Porphobilinogen + H2O <=> Hydroxymethylbilane + 4 Ammonia (R00084, EC 2.5.1.61). Catalysed by hydroxymethylbilane synthase: hemC (FOF60_18145).
Step 5: Hydroxymethylbilane <=> Uroporphyrinogen III. Hydroxymethylbilane <=> Uroporphyrinogen III + H2O (R03165, EC 4.2.1.75). Catalysed by uroporphyrinogen-III synthase: FOF60_18140; uroporphyrinogen III methyltransferase / synthase: cobA (FOF60_04945).
Step 6: Uroporphyrinogen III <=> Coproporphyrinogen III. Uroporphyrinogen III <=> Coproporphyrinogen III + 4 CO2 (R03197, EC 4.1.1.37). Catalysed by uroporphyrinogen decarboxylase: hemE (FOF60_06020).
Step 7: Coproporphyrinogen III <=> Coproporphyrin III. Coproporphyrinogen III + 3 Oxygen <=> Coproporphyrin III + 3 Hydrogen peroxide (R04178, EC 1.3.3.15). Catalysed by protoporphyrinogen/coproporphyrinogen III oxidase: hemY (FOF60_19885).
Step 8: Coproporphyrin III <=> Fe-coproporphyrin III. Fe-coproporphyrin III + 2 H+ <=> Coproporphyrin III + Fe2+ (R11329, EC 4.99.1.9). Catalysed by protoporphyrin/coproporphyrin ferrochelatase: hemH (FOF60_06025).
Step 9: Fe-coproporphyrin III <=> Heme. Fe-coproporphyrin III + 2 Hydrogen peroxide <=> Heme + 2 CO2 + 4 H2O (R11522, EC 1.3.98.5). Catalysed by hydrogen peroxide-dependent heme synthase: FOF60_23595.

Deoxyribonucleotide biosynthesis, ADP/GDP/CDP/UDP => dATP/dGTP/dCTP/dUTP (module M00053, complete in this genome):
Step 1: ADP <=> dADP. dADP + Thioredoxin disulfide + H2O <=> Thioredoxin + ADP (R02017, EC 1.17.4.1). Catalysed by ribonucleoside-diphosphate reductase alpha chain: FOF60_02030; ribonucleoside-diphosphate reductase beta chain: FOF60_02035, FOF60_12325.
Step 2: dADP <=> dATP. ATP + dADP <=> ADP + dATP (R01137, EC 2.7.4.6). Catalysed by nucleoside-diphosphate kinase: ndk (FOF60_16055).
Step 3: New starting compound: GDP <=> dGDP. dGDP + Thioredoxin disulfide + H2O <=> GDP + Thioredoxin (R02019, EC 1.17.4.1). Catalysed by ribonucleoside-diphosphate reductase alpha chain: FOF60_02030; ribonucleoside-diphosphate reductase beta chain: FOF60_02035, FOF60_12325.
Step 4: dGDP <=> dGTP. ATP + dGDP <=> ADP + dGTP (R01857, EC 2.7.4.6). Catalysed by nucleoside-diphosphate kinase: ndk.
Step 5: New starting compound: CDP <=> dCDP. dCDP + Thioredoxin disulfide + H2O <=> Thioredoxin + CDP (R02024, EC 1.17.4.1). Catalysed by ribonucleoside-diphosphate reductase alpha chain: FOF60_02030; ribonucleoside-diphosphate reductase beta chain: FOF60_02035, FOF60_12325.
Step 6: dCDP <=> dCTP. ATP + dCDP <=> ADP + dCTP (R02326, EC 2.7.4.6). Catalysed by nucleoside-diphosphate kinase: ndk.
Step 7: New starting compound: UDP <=> dUDP. dUDP + Thioredoxin disulfide + H2O <=> Thioredoxin + UDP (R02018, EC 1.17.4.1). Catalysed by ribonucleoside-diphosphate reductase alpha chain: FOF60_02030; ribonucleoside-diphosphate reductase beta chain: FOF60_02035, FOF60_12325.
Step 8: dUDP <=> dUTP. ATP + dUDP <=> ADP + dUTP (R02331, EC 2.7.4.6). Catalysed by nucleoside-diphosphate kinase: ndk.

Citrate cycle, second carbon oxidation, 2-oxoglutarate => oxaloacetate (module M00011, complete in this genome):
Step 1: 2-Oxoglutarate + Enzyme N6-(lipoyl)lysine => [Dihydrolipoyllysine-residue succinyltransferase] S-succinyldihydrolipoyllysine. 2-Oxoglutarate + Thiamin diphosphate <=> 3-Carboxy-1-hydroxypropyl-ThPP + CO2 (R00621, EC 1.2.4.2). Catalysed by 2-oxoglutarate dehydrogenase E1 component: sucA (FOF60_14975). Then: 3-Carboxy-1-hydroxypropyl-ThPP + Enzyme N6-(lipoyl)lysine <=> [Dihydrolipoyllysine-residue succinyltransferase] S-succinyldihydrolipoyllysine + Thiamin diphosphate (R03316, EC 1.2.4.2). Catalysed by 2-oxoglutarate dehydrogenase E1 component: sucA. Alternatively: 2-Oxoglutarate + Enzyme N6-(lipoyl)lysine <=> [Dihydrolipoyllysine-residue succinyltransferase] S-succinyldihydrolipoyllysine + CO2 (R01700, EC 1.2.4.2). Catalysed by 2-oxoglutarate dehydrogenase E1 component: sucA.
Step 2: [Dihydrolipoyllysine-residue succinyltransferase] S-succinyldihydrolipoyllysine => Succinyl-CoA + Enzyme N6-(dihydrolipoyl)lysine. Succinyl-CoA + Enzyme N6-(dihydrolipoyl)lysine <=> CoA + [Dihydrolipoyllysine-residue succinyltransferase] S-succinyldihydrolipoyllysine (R02570, EC 2.3.1.61). Catalysed by 2-oxoglutarate dehydrogenase E2 component (dihydrolipoamide succinyltransferase): odhB (FOF60_14970).
Step 3: Enzyme N6-(dihydrolipoyl)lysine <=> Enzyme N6-(lipoyl)lysine. Enzyme N6-(dihydrolipoyl)lysine + NAD+ <=> Enzyme N6-(lipoyl)lysine + NADH + H+ (R07618, EC 1.8.1.4). Catalysed by dihydrolipoyl dehydrogenase: lpdA (FOF60_07900), lpdA (FOF60_16740).
- Alternative to steps 1-2: 2-Oxoglutarate <=> Succinyl-CoA. 2 Reduced ferredoxin + Succinyl-CoA + CO2 + 2 H+ <=> 2 Oxidized ferredoxin + 2-Oxoglutarate + CoA (R01197, EC 1.2.7.11, 1.2.7.3). Catalysed by 2-oxoglutarate/2-oxoacid ferredoxin oxidoreductase subunit alpha: FOF60_05500, FOF60_09145; 2-oxoglutarate/2-oxoacid ferredoxin oxidoreductase subunit beta: FOF60_05505, FOF60_09150; 2-oxoglutarate ferredoxin oxidoreductase subunit delta: FOF60_05495; 2-oxoglutarate ferredoxin oxidoreductase subunit gamma: FOF60_05510.
Step 4: Succinyl-CoA <=> Succinate. ATP + Succinate + CoA <=> ADP + Orthophosphate + Succinyl-CoA (R00405, EC 6.2.1.5). Catalysed by succinyl-CoA synthetase alpha subunit: sucD (FOF60_08670); succinyl-CoA synthetase beta subunit: sucC (FOF60_08665). Alternatively: Succinyl-CoA + Acetate <=> Acetyl-CoA + Succinate (R10343, EC 2.8.3.18). Catalysed by succinyl-CoA:acetate CoA-transferase: FOF60_01410.
Step 5: Succinate <=> Fumarate. Quinone + Succinate <=> Hydroquinone + Fumarate (R02164, EC 1.3.5.1). Catalysed by succinate dehydrogenase flavoprotein subunit: sdhA (FOF60_18285); succinate dehydrogenase iron-sulfur subunit: sdhB (FOF60_18280).
Step 6: Fumarate <=> (S)-Malate. (S)-Malate <=> Fumarate + H2O (R01082, EC 4.2.1.2). Catalysed by fumarate hydratase, class I: FOF60_04390; fumarate hydratase, class II: fumC (FOF60_05800).
Step 7: (S)-Malate <=> Oxaloacetate. (S)-Malate + NAD+ <=> Oxaloacetate + NADH + H+ (R00342, EC 1.1.1.37). Catalysed by malate dehydrogenase: mdh (FOF60_18560). Alternatively: (S)-Malate + Quinone <=> Oxaloacetate + Hydroquinone (R00361, EC 1.1.5.4). Catalysed by malate dehydrogenase (quinone): FOF60_24075.

PreQ1 biosynthesis, GTP => 7-Aminomethyl-7-deazaguanine (module M00988, complete in this genome):
Step 1: GTP <=> Formamidopyrimidine nucleoside triphosphate. Reaction R00428 (folE), as in step 1 of module M00126.
Step 2: Formamidopyrimidine nucleoside triphosphate <=> 2,5-Diaminopyrimidine nucleoside triphosphate. Reaction R05046 (folE), as in step 2 of module M00126.
Step 3: 2,5-Diaminopyrimidine nucleoside triphosphate <=> 2,5-Diamino-6-(5'-triphosphoryl-3',4'-trihydroxy-2'-oxopentyl)-amino-4-oxopyrimidine. Reaction R05048 (folE), as in step 3 of module M00126.
Step 4: 2,5-Diamino-6-(5'-triphosphoryl-3',4'-trihydroxy-2'-oxopentyl)-amino-4-oxopyrimidine <=> 7,8-Dihydroneopterin 3'-triphosphate. Reaction R04639 (folE), as in step 4 of module M00126.
Step 5: 7,8-Dihydroneopterin 3'-triphosphate <=> 6-Carboxy-5,6,7,8-tetrahydropterin. 7,8-Dihydroneopterin 3'-triphosphate + H2O <=> 6-Carboxy-5,6,7,8-tetrahydropterin + Acetaldehyde + Triphosphate (R09959, EC 4.1.2.50). Catalysed by 6-pyruvoyltetrahydropterin/6-carboxytetrahydropterin synthase: queD (FOF60_13590).
Step 6: 6-Carboxy-5,6,7,8-tetrahydropterin <=> 7-Carboxy-7-carbaguanine. 6-Carboxy-5,6,7,8-tetrahydropterin <=> 7-Carboxy-7-carbaguanine + Ammonia (R10002, EC 4.3.99.3). Catalysed by 7-carboxy-7-deazaguanine synthase: queE (FOF60_13585).
Step 7: 7-Carboxy-7-carbaguanine <=> 7-Cyano-7-carbaguanine. 2 ATP + Ammonia + 7-Carboxy-7-carbaguanine <=> 2 AMP + 2 Diphosphate + 7-Cyano-7-carbaguanine (R09978, EC 6.3.4.20). Catalysed by 7-cyano-7-deazaguanine synthase: queC (FOF60_13595).
Step 8: 7-Cyano-7-carbaguanine <=> 7-Aminomethyl-7-carbaguanine. 7-Aminomethyl-7-carbaguanine + 2 NADP+ <=> 7-Cyano-7-carbaguanine + 2 NADPH + 2 H+ (R07605, EC 1.7.1.13). Catalysed by 7-cyano-7-deazaguanine reductase: queF (FOF60_18675).

Shikimate pathway, phosphoenolpyruvate + erythrose-4P => chorismate (module M00022, complete in this genome):
Step 1: Phosphoenolpyruvate + D-Erythrose 4-phosphate <=> 2-Dehydro-3-deoxy-D-arabino-heptonate 7-phosphate. Phosphoenolpyruvate + D-Erythrose 4-phosphate + H2O <=> 2-Dehydro-3-deoxy-D-arabino-heptonate 7-phosphate + Orthophosphate (R01826, EC 2.5.1.54). Catalysed by 3-deoxy-7-phosphoheptulonate synthase / chorismate mutase: FOF60_18895.
Step 2: 2-Dehydro-3-deoxy-D-arabino-heptonate 7-phosphate <=> 3-Dehydroquinate. 2-Dehydro-3-deoxy-D-arabino-heptonate 7-phosphate <=> 3-Dehydroquinate + Orthophosphate (R03083, EC 4.2.3.4). Catalysed by 3-dehydroquinate synthase: aroB (FOF60_16040).
Step 3: 3-Dehydroquinate <=> 3-Dehydroshikimate. 3-Dehydroquinate <=> 3-Dehydroshikimate + H2O (R03084, EC 4.2.1.10). Catalysed by 3-dehydroquinate dehydratase II: aroQ (FOF60_16920).
Step 4: 3-Dehydroshikimate <=> Shikimate. Shikimate + NADP+ <=> 3-Dehydroshikimate + NADPH + H+ (R02413, EC 1.1.1.25). Catalysed by shikimate dehydrogenase: aroE (FOF60_17560).
Step 5: Shikimate <=> Shikimate 3-phosphate. ATP + Shikimate <=> ADP + Shikimate 3-phosphate (R02412, EC 2.7.1.71). Catalysed by shikimate kinase: FOF60_17010.
Step 6: Shikimate 3-phosphate <=> 5-O-(1-Carboxyvinyl)-3-phosphoshikimate. Phosphoenolpyruvate + Shikimate 3-phosphate <=> Orthophosphate + 5-O-(1-Carboxyvinyl)-3-phosphoshikimate (R03460, EC 2.5.1.19). Catalysed by 3-phosphoshikimate 1-carboxyvinyltransferase: aroA (FOF60_16020).
Step 7: 5-O-(1-Carboxyvinyl)-3-phosphoshikimate <=> Chorismate. 5-O-(1-Carboxyvinyl)-3-phosphoshikimate <=> Chorismate + Orthophosphate (R01714, EC 4.2.3.5). Catalysed by chorismate synthase: aroC (FOF60_16045).

Citrate cycle, first carbon oxidation, oxaloacetate => 2-oxoglutarate (module M00010, complete in this genome):
Step 1: Oxaloacetate + Acetyl-CoA <=> Citrate. Citrate + CoA <=> Acetyl-CoA + H2O + Oxaloacetate (R00351, EC 2.3.3.5). Catalysed by 2-methylcitrate synthase: citZ (FOF60_18570).
Step 2: Citrate <=> Isocitrate. Citrate <=> cis-Aconitate + H2O (R01325, EC 4.2.1.3). Catalysed by aconitate hydratase A / 2-methylisocitrate dehydratase: acnA (FOF60_13195). Then: Isocitrate <=> cis-Aconitate + H2O (R01900, EC 4.2.1.3). Catalysed by aconitate hydratase A / 2-methylisocitrate dehydratase: acnA. Alternatively: Citrate <=> Isocitrate (R01324, EC 4.2.1.3). Catalysed by aconitate hydratase A / 2-methylisocitrate dehydratase: acnA.
Step 3: Isocitrate <=> 2-Oxoglutarate. Isocitrate + NADP+ <=> Oxalosuccinate + NADPH + H+ (R01899, EC 1.1.1.42). Catalysed by isocitrate dehydrogenase: icd (FOF60_18565). Then: Oxalosuccinate <=> 2-Oxoglutarate + CO2 (R00268, EC 1.1.1.42). Catalysed by isocitrate dehydrogenase: icd. Alternatively: Isocitrate + NADP+ <=> 2-Oxoglutarate + CO2 + NADPH + H+ (R00267, EC 1.1.1.42). Catalysed by isocitrate dehydrogenase: icd.

UDP-MurNAc biosynthesis, Fru-6P => UDP-MurNAc (module M00995, complete in this genome):
Step 1: D-Fructose 6-phosphate <=> D-Glucosamine 6-phosphate. L-Glutamine + D-Fructose 6-phosphate <=> L-Glutamate + D-Glucosamine 6-phosphate (R00768, EC 2.6.1.16). Catalysed by glutamine---fructose-6-phosphate transaminase (isomerizing): glmS (FOF60_01020).
Step 2: D-Glucosamine 6-phosphate <=> alpha-D-Glucosamine 1-phosphate. alpha-D-Glucosamine 1-phosphate <=> D-Glucosamine 6-phosphate (R02060, EC 5.4.2.10). Catalysed by phosphoglucosamine mutase: glmM (FOF60_01015).
Step 3: alpha-D-Glucosamine 1-phosphate <=> N-Acetyl-alpha-D-glucosamine 1-phosphate. Acetyl-CoA + alpha-D-Glucosamine 1-phosphate <=> CoA + N-Acetyl-alpha-D-glucosamine 1-phosphate (R05332, EC 2.3.1.157). Catalysed by bifunctional UDP-N-acetylglucosamine pyrophosphorylase / glucosamine-1-phosphate N-acetyltransferase: glmU (FOF60_00310).
Step 4: N-Acetyl-alpha-D-glucosamine 1-phosphate <=> UDP-N-acetyl-alpha-D-glucosamine. UTP + N-Acetyl-alpha-D-glucosamine 1-phosphate <=> Diphosphate + UDP-N-acetyl-alpha-D-glucosamine (R00416, EC 2.7.7.23). Catalysed by bifunctional UDP-N-acetylglucosamine pyrophosphorylase / glucosamine-1-phosphate N-acetyltransferase: glmU.
Step 5: UDP-N-acetyl-alpha-D-glucosamine <=> UDP-N-acetyl-3-(1-carboxyvinyl)-D-glucosamine. Phosphoenolpyruvate + UDP-N-acetyl-alpha-D-glucosamine <=> UDP-N-acetyl-3-(1-carboxyvinyl)-D-glucosamine + Orthophosphate (R00660, EC 2.5.1.7). Catalysed by UDP-N-acetylglucosamine 1-carboxyvinyltransferase: murA (FOF60_23190), FOF60_23420.
Step 6: UDP-N-acetyl-3-(1-carboxyvinyl)-D-glucosamine <=> UDP-N-acetylmuramate. UDP-N-acetylmuramate + NAD+ <=> UDP-N-acetyl-3-(1-carboxyvinyl)-D-glucosamine + NADH + H+ (R03191, EC 1.3.1.98). Catalysed by UDP-N-acetylmuramate dehydrogenase: murB (FOF60_08280). Alternatively: UDP-N-acetylmuramate + NADP+ <=> UDP-N-acetyl-3-(1-carboxyvinyl)-D-glucosamine + NADPH + H+ (R03192, EC 1.3.1.98). Catalysed by UDP-N-acetylmuramate dehydrogenase: murB.

Tryptophan biosynthesis, chorismate => tryptophan (module M00023, complete in this genome):
Step 1: Chorismate <=> Anthranilate. Chorismate + Ammonia <=> Anthranilate + Pyruvate + H2O (R00985, EC 4.1.3.27). Catalysed by anthranilate synthase component I: trpE (FOF60_15030); anthranilate synthase component II: FOF60_15025. Alternatively: Chorismate + L-Glutamine <=> Anthranilate + Pyruvate + L-Glutamate (R00986, EC 4.1.3.27). Catalysed by anthranilate synthase component I: trpE; anthranilate synthase component II: FOF60_15025.
Step 2: Anthranilate <=> N-(5-Phospho-D-ribosyl)anthranilate. N-(5-Phospho-D-ribosyl)anthranilate + Diphosphate <=> Anthranilate + 5-Phospho-alpha-D-ribose 1-diphosphate (R01073, EC 2.4.2.18). Catalysed by anthranilate phosphoribosyltransferase: trpD (FOF60_15020).
Step 3: N-(5-Phospho-D-ribosyl)anthranilate <=> 1-(2-Carboxyphenylamino)-1-deoxy-D-ribulose 5-phosphate (R03509, EC 5.3.1.24). Catalysed by phosphoribosylanthranilate isomerase: FOF60_15010.
Step 4: 1-(2-Carboxyphenylamino)-1-deoxy-D-ribulose 5-phosphate <=> Indoleglycerol phosphate. 1-(2-Carboxyphenylamino)-1-deoxy-D-ribulose 5-phosphate <=> Indoleglycerol phosphate + CO2 + H2O (R03508, EC 4.1.1.48). Catalysed by indole-3-glycerol phosphate synthase: trpC (FOF60_15015).
Step 5: Indoleglycerol phosphate <=> L-Tryptophan. L-Serine + Indoleglycerol phosphate <=> L-Tryptophan + D-Glyceraldehyde 3-phosphate + H2O (R02722, EC 4.2.1.20). Catalysed by tryptophan synthase alpha chain: trpA (FOF60_15000); tryptophan synthase beta chain: trpB (FOF60_15005).

Ornithine biosynthesis, glutamate => ornithine (module M00028, complete in this genome):
Step 1: L-Glutamate <=> N-Acetyl-L-glutamate. Acetyl-CoA + L-Glutamate <=> CoA + N-Acetyl-L-glutamate (R00259, EC 2.3.1.1). Catalysed by glutamate N-acetyltransferase / amino-acid N-acetyltransferase: argJ (FOF60_06515).
Step 2: N-Acetyl-L-glutamate <=> N-Acetyl-L-glutamate 5-phosphate. ATP + N-Acetyl-L-glutamate <=> ADP + N-Acetyl-L-glutamate 5-phosphate (R02649, EC 2.7.2.8). Catalysed by acetylglutamate kinase: argB (FOF60_06520).
Step 3: N-Acetyl-L-glutamate 5-phosphate <=> N-Acetyl-L-glutamate 5-semialdehyde. N-Acetyl-L-glutamate 5-semialdehyde + Orthophosphate + NADP+ <=> N-Acetyl-L-glutamate 5-phosphate + NADPH + H+ (R03443, EC 1.2.1.38). Catalysed by N-acetyl-gamma-glutamyl-phosphate reductase: argC (FOF60_06510).
Step 4: N-Acetyl-L-glutamate 5-semialdehyde <=> N-Acetylornithine. N-Acetylornithine + 2-Oxoglutarate <=> N-Acetyl-L-glutamate 5-semialdehyde + L-Glutamate (R02283, EC 2.6.1.11). Catalysed by acetylornithine/N-succinyldiaminopimelate aminotransferase: FOF60_06525.
Step 5: N-Acetylornithine <=> L-Ornithine. N-Acetylornithine + H2O <=> Acetate + L-Ornithine (R00669, EC 3.5.1.16). Catalysed by acetylornithine deacetylase: FOF60_15365. Alternatively: N-Acetylornithine + L-Glutamate <=> L-Ornithine + N-Acetyl-L-glutamate (R02282, EC 2.3.1.35). Catalysed by glutamate N-acetyltransferase / amino-acid N-acetyltransferase: argJ.

Glyoxylate cycle (module M00012, complete in this genome):
Step 1: Acetyl-CoA + Oxaloacetate <=> Citrate. Reaction R00351 (citZ), as in step 1 of module M00010.
Step 2: Citrate <=> cis-Aconitate. Reaction R01325 (acnA), as in step 2 of module M00010.
Step 3: cis-Aconitate <=> Isocitrate. Reaction R01900 (acnA), as in step 2 of module M00010.
Step 4: Isocitrate <=> Glyoxylate. Isocitrate <=> Succinate + Glyoxylate (R00479, EC 4.1.3.1). Catalysed by isocitrate/methylisocitrate lyase: aceA (FOF60_01755).
Step 5: Acetyl-CoA + Glyoxylate <=> (S)-Malate. (S)-Malate + CoA <=> Acetyl-CoA + H2O + Glyoxylate (R00472, EC 2.3.3.9). Catalysed by malate synthase: aceB (FOF60_01750).
Step 6: (S)-Malate <=> Oxaloacetate. Reaction R00342 (mdh), as in step 7 of module M00011.

Guanine ribonucleotide biosynthesis, IMP => GDP,GTP (module M00050, complete in this genome):
Step 1: IMP <=> Xanthosine 5'-phosphate. IMP + NAD+ + H2O <=> Xanthosine 5'-phosphate + NADH + H+ (R01130, EC 1.1.1.205). Catalysed by IMP dehydrogenase: guaB (FOF60_00080).
Step 2: Xanthosine 5'-phosphate <=> GMP. ATP + Xanthosine 5'-phosphate + Ammonia <=> AMP + Diphosphate + GMP (R01230, EC 6.3.5.2). Catalysed by GMP synthase (glutamine-hydrolysing): guaA (FOF60_01545). Alternatively: ATP + Xanthosine 5'-phosphate + L-Glutamine + H2O <=> AMP + Diphosphate + GMP + L-Glutamate (R01231, EC 6.3.5.2). Catalysed by GMP synthase (glutamine-hydrolysing): guaA.
Step 3: GMP <=> GDP. ATP + GMP <=> ADP + GDP (R00332, EC 2.7.4.8). Catalysed by guanylate kinase: gmk (FOF60_08470).
Step 4: GDP <=> GTP. ATP + GDP <=> ADP + GTP (R00330, EC 2.7.4.6). Catalysed by nucleoside-diphosphate kinase: ndk.

Pyrimidine ribonucleotide biosynthesis, UMP => UDP/UTP,CDP/CTP (module M00052, complete in this genome):
Step 1: UMP <=> UDP. ATP + UMP <=> ADP + UDP (R00158, EC 2.7.4.22). Catalysed by uridylate kinase: pyrH (FOF60_08895).
Step 2: UDP <=> UTP. ATP + UDP <=> ADP + UTP (R00156, EC 2.7.4.6). Catalysed by nucleoside-diphosphate kinase: ndk.
Step 3: UTP <=> CTP. ATP + UTP + Ammonia <=> ADP + Orthophosphate + CTP (R00571, EC 6.3.4.2). Catalysed by CTP synthase: FOF60_23445. Alternatively: ATP + UTP + L-Glutamine + H2O <=> ADP + Orthophosphate + CTP + L-Glutamate (R00573, EC 6.3.4.2). Catalysed by CTP synthase: FOF60_23445.
